One subsystem of Core_model_1_0_0_alpha (Subasree514/Flux_Simulations), a genome-scale metabolic model of an organism or community that the file does not name: 3 reactions.

- H+ + 1,3-Bisphospho-D-glycerate + NADPH => Glyceraldehyde3-phosphate + NADP + Pi in the plastid. 1.2.1.13-RXN:Glyceraldehyde-3-phosphate dehydrogenase (NADP+) (phosphorylating), no gene assigned.
- ERYTHROSE-4P + DIHYDROXY-ACETONE-PHOSPHATE => D-SEDOHEPTULOSE-1-7-P2 in the plastid. SEDOBISALDOL-RXN:NIL (EC 4.1.2.-), no gene assigned.
- H2O + D-SEDOHEPTULOSE-1-7-P2 => Pi + D-SEDOHEPTULOSE-7-P in the plastid. SEDOHEPTULOSE-BISPHOSPHATASE-RXN:Sedoheptulose-bisphosphatase (EC 3.1.3.37), no gene assigned.

Subsystem: Calvin-Benson-Basshamcycle